Nicotinate and nicotinamide metabolism - Candidatus Saccharibacteria bacterium GW2011_GWC2_44_17
KEGG pathway sbag00760
Organism: Candidatus Saccharibacteria bacterium GW2011_GWC2_44_17 (Prokaryotes > Bacteria > Bacteria incertae sedis > unclassified Saccharibacteria)
Projected from a reference pathway through KEGG orthologs, so not all of it need apply to this organism.
Only part of this genome's gene assignments is listed here.
Class: Metabolism > Metabolism of cofactors and vitamins

[Reactions]
  Nicotinate D-ribonucleotide <=> Deamino-NAD+. ATP + Nicotinate D-ribonucleotide <=> Diphosphate + Deamino-NAD+ (R03005, EC 2.7.7.1, 2.7.7.18). Catalysed by nicotinate-nucleotide adenylyltransferase: nadD (UW38_C0001G0362); HTH-type transcriptional regulator, transcriptional repressor of NAD biosynthesis genes: UW38_C0001G0316.
  Nicotinamide D-ribonucleotide <=> NAD+. ATP + Nicotinamide D-ribonucleotide <=> Diphosphate + NAD+ (R00137, EC 2.7.7.1, 2.7.7.18). Catalysed by nicotinate-nucleotide adenylyltransferase: nadD; HTH-type transcriptional regulator, transcriptional repressor of NAD biosynthesis genes: UW38_C0001G0316.
  Nicotinamide-beta-riboside => Nicotinamide D-ribonucleotide. ATP + Nicotinamide-beta-riboside <=> ADP + Nicotinamide D-ribonucleotide (R02324, EC 2.7.1.22). Catalysed by HTH-type transcriptional regulator, transcriptional repressor of NAD biosynthesis genes: UW38_C0001G0316.
